Path2Models BMID000000140449: Galactose metabolism
Organism: Salmonella choleraesuis (strain SC-B67)
29 reactions and 40 genes.
The model assigns no subsystems; reactions are grouped by the KEGG pathway of their KEGG reaction, so a group may be only a fragment of its pathway. Arrows are two-way because the pipeline did not curate directions.

1. alpha-D-Glucose 1-phosphate 1,6-phosphomutase (MNXR34277_i), EC 5.4.2.10, 5.4.2.2, 5.4.2.5, 5.4.2.6, 5.4.2.8
   alpha-D-glucose 6-phosphate(2-) ⇌ alpha-D-glucose 1-phosphate(2-)  (intracellular)
   Genes: SC0718 or MetaCyc_GH9O_2836_MONOMER

2. UTP:alpha-D-glucose-1-phosphate uridylyltransferase (MNXR37123_i), EC 2.7.7.9
   H(+) + diphosphate(3-) + UDP-D-glucose(2-) ⇌ H(+) + UTP (3-) + alpha-D-glucose 1-phosphate(2-)  (intracellular)
   Genes: SC1747 or SC2099 or MetaCyc_GH9O_930_MONOMER or MetaCyc_GH9O_1487_MONOMER

3. UDP-glucose:alpha-D-galactose-1-phosphate uridylyltransferase (MNXR56013_i), EC 2.7.7.12
   alpha-D-galactose 1-phosphate(2-) + UDP-D-glucose(2-) ⇌ alpha-D-glucose 1-phosphate(2-) + UDP-alpha-D-galactose  (intracellular)
   Genes: SC0773 or MetaCyc_GH9O_2743_MONOMER

4. UDP-glucose 4-epimerase (MNXR55998_i), EC 5.1.3.2
   UDP-D-glucose(2-) ⇌ UDP-alpha-D-galactose  (intracellular)
   Genes: SC0774 or MetaCyc_GH9O_2742_MONOMER

5. UTP:alpha-D-galactose-1-phosphate uridylyltransferase (MNXR55540_i), EC 2.7.7.10
   H(+) + diphosphate(3-) + UDP-alpha-D-galactose ⇌ H(+) + UTP (3-) + alpha-D-galactose 1-phosphate(2-)  (intracellular)
   Genes: SC0773 or MetaCyc_GH9O_2743_MONOMER

6. ATP:D-galactose 1-phosphotransferase (MNXR32659_i), EC 2.7.1.6
   H(+) + alpha-D-galactose 1-phosphate(2-) + ADP ⇌ ATP + D-galactopyranose  (intracellular)
   Genes: SC0772

7. R03634 (MNXR35877_i), EC 3.2.1.22
   raffinose + D-galactopyranose ⇌ stachyose + H2O  (intracellular)
   Genes: SC4177

8. R05549 (MNXR59878_i), EC 3.2.1.22
   melibiose + D-galactopyranose ⇌ manninotriose + H2O  (intracellular)
   Genes: SC4177

9. Raffinose galactohydrolase (MNXR32322_i), EC 3.2.1.22
   H2O + raffinose ⇌ sucrose + D-galactopyranose  (intracellular)
   Genes: SC4177

10. Galactosylglycerol galactohydrolase (MNXR31560_i), EC 3.2.1.22
   H2O + 3-beta-D-galactosyl-sn-glycerol ⇌ alditol + D-galactopyranose  (intracellular)
   Genes: SC4177

11. Epimelibiose galactohydrolase (MNXR31168_i), EC 3.2.1.22
   H2O + Epimelibiose ⇌ D-mannopyranose + D-galactopyranose  (intracellular)
   Genes: SC4177

12. Melibiitol galactohydrolase (MNXR55703_i), EC 3.2.1.22
   H2O + 1-O-β-D-glucopyranosyl-D-mannitol ⇌ D-glucitol + D-galactopyranose  (intracellular)
   Genes: SC4177

13. 3-O-alpha-D-Galactosyl-1D-myo-inositol galactohydrolase (MNXR31508_i), EC 3.2.1.22
   H2O + alpha-D-galactosyl-(1->3)-1D-myo-inositol ⇌ myo-inositol + D-galactopyranose  (intracellular)
   Genes: SC4177

14. melibiose galactohydrolase (MNXR31035_i), EC 3.2.1.20, 3.2.1.22
   melibiose + H2O ⇌ D-glucopyranose + D-galactopyranose  (intracellular)
   Genes: SC4177

15. sucrose glucohydrolase (MNXR55928_i), EC 3.2.1.10, 3.2.1.20, 3.2.1.26, 3.2.1.48
   sucrose + H2O ⇌ beta-D-fructofuranose + D-glucopyranose  (intracellular)
   Genes: SC0443 or SC3910

16. UTP:D-Tagatose 6-phosphate 1-phosphotransferase (MNXR59464_i), EC 2.7.1.11
   2 H(+) + D-tagatose 1,6-bisphosphate + UDP ⇌ UTP (3-) + D-tagatofuranose 6-phosphate(2-)  (intracellular)
   Genes: SC1347 or SC3953

17. Galactitol-1-phosphate:NAD oxidoreductase (MNXR2713_i), EC 1.1.1.-, 1.1.1.251
   H(+) + NADH(2-) + D-tagatofuranose 6-phosphate(2-) ⇌ galactitol 1-phosphate + NAD(+)  (intracellular)
   Genes: SC3202 or MetaCyc_GH9O_4061_MONOMER

18. Protein-N(pai)-phosphohistidine:sugar N(pai)-phosphotransferase (MNXR16200_i), EC 2.7.1.69
   2 H(+) + galactitol 1-phosphate + Protein histidine ⇌ galactitol + Protein N(pi)-phospho-L-histidine  (intracellular)
   Genes: SC1609 or SC1610 or SC1612 or SC3199 or SC3200 or SC3201 or SC3703 or SC3704 or SC3705

19. ATP:D-tagatose-6-phosphate 1-phosphotransferase (MNXR4173_i), EC 2.7.1.11, 2.7.1.144, 2.7.1.145, 2.7.1.56
   H(+) + D-tagatose 1,6-bisphosphate + ADP ⇌ ATP + D-tagatofuranose 6-phosphate(2-)  (intracellular)
   Genes: SC1347 or SC3953 or MetaCyc_GH9O_2011_MONOMER

20. CTP:D-Tagatose 6-phosphate 1-phosphotransferase (MNXR59463_i), EC 2.7.1.11
   2 H(+) + D-tagatose 1,6-bisphosphate + CDP ⇌ CTP(3-) + D-tagatofuranose 6-phosphate(2-)  (intracellular)
   Genes: SC1347 or SC3953

21. ITP:D-Tagatose 6-phosphate 1-phosphotransferase (MNXR59465_i), EC 2.7.1.11
   2 H(+) + D-tagatose 1,6-bisphosphate + IDP ⇌ ITP(3-) + D-tagatofuranose 6-phosphate(2-)  (intracellular)
   Genes: SC1347 or SC3953

22. UDP-D-galactopyranose furanomutase (MNXR55999_i), EC 5.4.99.9
   UDP-alpha-D-galactose ⇌ UDP-alpha-D-galactofuranose  (intracellular)
   Genes: MetaCyc_GH9O_2810_MONOMER

23. ATP:alpha-D-glucose 6-phosphotransferase (MNXR14890_i), EC 2.7.1.1, 2.7.1.2
   H(+) + alpha-D-glucose 6-phosphate(2-) + ADP ⇌ ATP + alpha-D-glucose  (intracellular)
   Genes: SC2406

24. alpha-D-Glucose 6-phosphate phosphohydrolase (MNXR14892_i), EC 3.1.3.9
   H2O + alpha-D-glucose 6-phosphate(2-) ⇌ phosphate + alpha-D-glucose  (intracellular)
   Genes: SC2406

25. D-tagatose 1,6-bisphosphate D-glyceraldehyde-3-phosphate-lyase (glycerone-phosphate-forming) (MNXR5031_i), EC 4.1.2.40
   D-tagatose 1,6-bisphosphate ⇌ D-glyceraldehyde 3-phosphate + glycerone phosphate  (intracellular)
   Genes: SC3197 or SC3198 or MetaCyc_GH9O_4053_MONOMER

26. 2-dehydro-3-deoxy-D-galactonate-6-phosphate D-glyceraldehyde-3-phosphate-lyase (pyruvate-forming) (MNXR33277_i), EC 4.1.2.21
   pyruvate + D-glyceraldehyde 3-phosphate ⇌ 6-phosphonato-2-dehydro-3-deoxy-D-galactate(3-)  (intracellular)
   Genes: SC3746 or MetaCyc_GH9O_4756_MONOMER

27. ATP:2-dehydro-3-deoxy-galactonokinase (MNXR33792_i), EC 2.7.1.58
   H(+) + ADP + 6-phosphonato-2-dehydro-3-deoxy-D-galactate(3-) ⇌ 2-dehydro-3-deoxy-D-galactonate + ATP  (intracellular)
   Genes: SC3747 or MetaCyc_GH9O_4757_MONOMER

28. D-Galactonate hydro-lyase (MNXR2500_i), EC 4.2.1.6
   D-galactonate ⇌ 2-dehydro-3-deoxy-D-galactonate + H2O  (intracellular)
   Genes: SC3745 or MetaCyc_GH9O_4755_MONOMER

29. N-acetyl-D-galactosamine 6-phosphate amidohydrolase (MNXR59797_i), EC 3.5.1.25
   H2O + N-acetyl-D-galactosamine 6-phosphate ⇌ acetate + D-galactosamine 6-phosphate  (intracellular)
   Genes: MetaCyc_GH9O_2856_MONOMER